No description (dengxiao01/model_contorl): Riboflavin metabolism
Organism: Eremothecium gossypii ATCC 10895
3 reactions and 2 genes.
The model file names no subsystems; reactions are grouped by the subsystem or pathway that their identifiers have in BiGG, VMH, KEGG or MetaCyc, so a group may be only a fragment of its pathway.

1. mnxr112803, EC 1.1.1.302
   2,5-diamino-6-(1-D-ribitylamino)pyrimidin-4(3H)-one 5'-phosphate + NAD(+) <=> NADH + 2,5-diamino-6-hydroxy-4-(5-phosphoribosylamino)-pyrimidine + H(+)  (generic compartment 1)
   Genes: RIB7;AER037C

2. mnxr112804, EC 1.1.1.302
   2,5-diamino-6-(1-D-ribitylamino)pyrimidin-4(3H)-one 5'-phosphate + NADP(+) <=> 2,5-diamino-6-hydroxy-4-(5-phosphoribosylamino)-pyrimidine + H(+) + NADPH  (generic compartment 1)
   Genes: RIB7;AER037C

3. mnxr192610, EC 2.7.1.26
   FMN + H(+) + ADP <=> riboflavin + ATP  (generic compartment 1)
   Genes: FMN1;ABL109W